Cell wall biosynthesis in Escherichia coli KTE131
Subsystem of AGORA2 Escherichia coli KTE131, a genome-scale metabolic model of Escherichia coli KTE131, version 2.01. It holds 39 reactions and 37 genes.

1. R07384
   CMP + 2 H+ + Plasmenylethanolamine <-> 1-Alkenyl-2-acylglycerol + CDP-ethanolamine(1-)  (cytosol)
   Genes: WIU_RS22350 or WP_000964131.1
   MetaNetX MNXR17268

2. Ethanolamine ammonia-lyase, EC 4.3.1.7
   Ethanolamine -> Acetaldehyde + Ammonium  (cytosol)
   Genes: (WIU_RS10790 or WP_000769961.1) or (WP_000372316.1 or WIU_RS10795) or (WP_000423742.1 or WIU_RS17375)
   Rhea 15316; KEGG R00749; MetaNetX MNXR97968

3. Ethanolamine phosphorylase, EC 4.99.1.-
   Ethanolamine + phosphate -> (2-Aminoethyl)phosphonate + Hydrogen peroxide  (cytosol)
   Genes: WIU_RS06250
   MetaNetX MNXR15609

4. glucosamine-1-phosphate N-acetyltransferase, EC 2.3.1.157
   Acetyl-CoA + D-Glucosamine 1-phosphate -> N-Acetyl-D-glucosamine 1-phosphate + CoA + H+  (cytosol)
   Genes: 1169385.3.3931_5_4.peg
   MetaNetX MNXR2417

5. glutamine synthetase (uaaAgld), EC 6.3.1.2
   ATP + Ammonium + Undecaprenyl-diphospho-N-acetylmuramoyl-(N-acetylglucosamine)-L-alanyl-D-glutamyl-L-lysyl-D-alanyl-D-alanine -> ADP + H+ + phosphate + Undecaprenyl-diphospho-N-acetylmuramoyl-(N-acetylglucosamine)-L-alanyl-D-glutaminyl-L-lysyl-D-alanyl-D-alanine  (cytosol)
   Genes: WIU_RS03595
   MetaNetX MNXR83019

6. 3-hydroxybutyryl-CoA dehydrogenase, EC 1.1.1.157
   3-hydroxyadipyl-CoA + NAD+ -> 2 H+ + NADH + 3-Oxoadipyl-CoA  (cytosol)

7. Hexadecanoyl(palmitoyl)-glycerol-3-phosphate O-acyltransferase
   Glycerol 3-phosphate + fa6coa,Iso-C16:0 CoA Isohexadecanoyl-CoA <-> 1-hexadecanoyl-sn-glycerol 3-phosphate + CoA  (cytosol)
   Genes: (WP_001272796.1 or WIU_RS02725) or (WIU_RS07720 and WIU_RS17575)
   MetaNetX MNXR80496

8. phosphoglucosamine mutase, EC 5.4.2.10
   D-Glucosamine 1-phosphate <-> D-Glucosamine 6-phosphate  (cytosol)
   Genes: 1169385.3.3339_3.peg
   MetaNetX MNXR4183

9. Stearoyl-glycerol-3-phosphate O-acyltransferase
   Glycerol 3-phosphate + Stearoyl-CoA (n-C18:0CoA) -> 1-octadecanoyl-sn-glycerol 3-phosphate + CoA  (cytosol)
   Genes: (WP_001272796.1 or WIU_RS02725) or (WIU_RS17575 and WIU_RS07720)
   MetaNetX MNXR92341

10. Tetradecanoyl-CoA(myristoyl)-glycerol-3-phosphate O-acyltransferase
   Glycerol 3-phosphate + Tetradecanoyl-CoA (n-C14:0CoA) <-> 1-tetradecanoyl-sn-glycerol 3-phosphate + CoA  (cytosol)
   Genes: (WIU_RS02725 or WP_001272796.1) or (WIU_RS07720 and WIU_RS17575)
   MetaNetX MNXR28660

11. dTDP-4-amino-4,6-dideoxy-D-glucose transaminase, EC 2.6.1.59
   dTDP-4-dehydro-6-deoxy-alpha-D-glucose(2-) + L-glutamate -> 2-Oxoglutarate + dTDP-4-amino-4,6-dideoxy-D-galactose  (cytosol)
   Genes: WIU_RS04070
   MetaNetX MNXR76035

12. dTDP-4-amino-4,6-dideoxy-D-glucose acetyltransferase, EC 2.3.1.210
   Acetyl-CoA + dTDP-4-amino-4,6-dideoxy-D-galactose -> CoA + dTDP-4-acetamido-4,6-dideoxy-D-galactose + H+  (cytosol)
   Genes: WIU_RS04075
   MetaNetX MNXR94268

13. DTDP-4-Dehydrorhamnose 3, 5-Epimerase, EC 5.1.3.13
   dTDP-4-dehydro-6-deoxy-alpha-D-glucose(2-) -> dTDP-4-dehydro-6-deoxy-L-mannose(2-)  (cytosol)
   MetaNetX MNXR74752

14. myristoyl-lipoteichoic acid synthesis (n=24), linked, N-acetylglucosamine substituted, EC 2.7.8.-
   Myristoyllipoteichoic acid (n=24), linked, unsubstituted + 24 UDP-N-acetyl-alpha-D-glucosamine(2-) <-> 24 H+ + Myristoyllipoteichoic acid (n=24), linked, N-acetyl-D-glucosamine + 24 UDP  (cytosol)
   Genes: WIU_RS04105
   MetaNetX MNXR67455

15. palmitoyl-lipoteichoic acid synthesis (n=24), linked, N-acetylglucosamine substituted, EC 2.7.8.-
   Palmitoyllipoteichoic acid (n=24), linked, unsubstituted + 24 UDP-N-acetyl-alpha-D-glucosamine(2-) <-> 24 H+ + Palmitoyllipoteichoic acid (n=24), linked, N-acetyl-D-glucosamine + 24 UDP  (cytosol)
   Genes: WIU_RS04105
   MetaNetX MNXR67454

16. stearoyl-lipoteichoic acid synthesis (n=24), linked, N-acetylglucosamine substituted, EC 2.7.8.-
   Stearoyllipoteichoic acid (n=24), linked, unsubstituted + 24 UDP-N-acetyl-alpha-D-glucosamine(2-) <-> 24 H+ + Stearoyllipoteichoic acid (n=24), linked, N-acetyl-D-glucosamine + 24 UDP  (cytosol)
   Genes: WIU_RS04105
   MetaNetX MNXR67456

17. anteisopentadecanoyl-lipoteichoic acid synthesis (n=24), linked, N-acetylglucosamine substituted, EC 2.7.8.-
   Anteisopentadecanoyllipoteichoic acid (n=24), linked, unsubstituted + 24 UDP-N-acetyl-alpha-D-glucosamine(2-) <-> Anteisopentadecanoyllipoteichoic acid (n=24), linked, N-acetyl-D-glucosamine + 24 H+ + 24 UDP  (cytosol)
   Genes: WIU_RS04105
   MetaNetX MNXR67461

18. anteisoheptadecanoyl-lipoteichoic acid synthesis (n=24), linked, N-acetylglucosamine substituted, EC 2.7.8.-
   Anteisoheptadecanoyllipoteichoic acid (n=24), linked, unsubstituted + 24 UDP-N-acetyl-alpha-D-glucosamine(2-) <-> Anteisoheptadecanoyllipoteichoic acid (n=24), linked, N-acetyl-D-glucosamine + 24 H+ + 24 UDP  (cytosol)
   Genes: WIU_RS04105
   MetaNetX MNXR67458

19. isotetradecanoyl-lipoteichoic acid synthesis (n=24), linked, N-acetylglucosamine substituted, EC 2.7.8.-
   Isotetradecanoyllipoteichoic acid (n=24), linked, unsubstituted + 24 UDP-N-acetyl-alpha-D-glucosamine(2-) <-> 24 H+ + Isotetradecanoyllipoteichoic acid (n=24), linked, N-acetyl-D-glucosamine + 24 UDP  (cytosol)
   Genes: WIU_RS04105
   MetaNetX MNXR67459

20. isopentadecanoyl-lipoteichoic acid synthesis (n=24), linked, N-acetylglucosamine substituted, EC 2.7.8.-
   Isopentadecanoyllipoteichoic acid (n=24), linked, unsubstituted + 24 UDP-N-acetyl-alpha-D-glucosamine(2-) <-> 24 H+ + Isopentadecanoyllipoteichoic acid (n=24), linked, N-acetyl-D-glucosamine + 24 UDP  (cytosol)
   Genes: WIU_RS04105
   MetaNetX MNXR67460

21. isohexadecanoyl-lipoteichoic acid synthesis (n=24), linked, N-acetylglucosamine substituted, EC 2.7.8.-
   Isohexadecanoyllipoteichoic acid (n=24), linked, unsubstituted + 24 UDP-N-acetyl-alpha-D-glucosamine(2-) <-> 24 H+ + Isohexadecanoyllipoteichoic acid (n=24), linked, N-acetyl-D-glucosamine + 24 UDP  (cytosol)
   Genes: WIU_RS04105
   MetaNetX MNXR67462

22. isoheptadecanoyl-lipoteichoic acid synthesis (n=24), linked, N-acetylglucosamine substituted, EC 2.7.8.-
   Isoheptadecanoyllipoteichoic acid (n=24), linked, unsubstituted + 24 UDP-N-acetyl-alpha-D-glucosamine(2-) <-> 24 H+ + Isoheptadecanoyllipoteichoic acid (n=24), linked, N-acetyl-D-glucosamine + 24 UDP  (cytosol)
   Genes: WIU_RS04105
   MetaNetX MNXR67457

23. UDP-N-acetylenolpyruvoylglucosamine reductase, EC 1.1.1.158
   H+ + NADPH + UDP-N-acetyl-3-O-(1-carboxyvinyl)-D-glucosamine -> NADP+ + UDP-N-acetylmuramate  (cytosol)
   Genes: WP_001016665.1 or WIU_RS03080
   MetaNetX MNXR55988

24. UDP-N-acetylmuramoyl-L-alanine synthetase, EC 6.3.2.8
   L-alanine + ATP + UDP-N-acetylmuramate -> ADP + H+ + phosphate + UDP-N-acetylmuramoyl-L-alanine  (cytosol)
   Genes: WIU_RS22330 or (WP_000919226.1 or WP_000030930.1)
   MetaNetX MNXR55986

25. UDP-N-acetylmuramoyl-L-alanyl-D-glutamate synthetase, EC 6.3.2.9
   ATP + D-Glutamate + UDP-N-acetylmuramoyl-L-alanine -> ADP + H+ + phosphate + UDP-N-acetylmuramoyl-L-alanyl-D-glutamate  (cytosol)
   Genes: WIU_RS22345
   MetaNetX MNXR5205

26. UDP-N-acetylmuramoyl-L-alanyl-D-glutamate:L-lysine ligase
   ATP + L-lysine + UDP-N-acetylmuramoyl-L-alanyl-D-glutamate <-> ADP + H+ + phosphate + UDP-N-acetylmuramoyl-L-alanyl-alpha-D-glutamyl-L-lysine  (cytosol)
   Genes: WIU_RS08665 or WP_001298273.1

27. UDP-N-acetylmuramoyl-L-alanyl-D-glutamyl-meso-2,6-diaminopimelate synthetase, EC 6.3.2.13
   meso-2,6-Diaminoheptanedioate + ATP + UDP-N-acetylmuramoyl-L-alanyl-D-glutamate -> ADP + H+ + phosphate + UDP-N-acetylmuramoyl-L-alanyl-D-gamma-glutamyl-meso-2,6-diaminopimelate  (cytosol)
   Genes: WIU_RS22360
   MetaNetX MNXR5186

28. UDP-N-acetylmuramoyl-L-alanyl-D-glutamyl-meso-2,6-diaminopimeloyl-D-alanyl-D-alanine synthetase, EC 6.3.2.15
   D-Alanyl-D-alanine + ATP + UDP-N-acetylmuramoyl-L-alanyl-D-gamma-glutamyl-meso-2,6-diaminopimelate -> ADP + H+ + phosphate + UDP-N-acetylmuramoyl-L-alanyl-D-glutamyl-meso-2,6-diaminopimeloyl-D-alanyl-D-alanine  (cytosol)
   MetaNetX MNXR5251

29. phospho-N-acetylmuramoyl-pentapeptide-transferase (meso-2,6-diaminopimelate), EC 2.7.8.13
   Undecaprenyl phosphate + UDP-N-acetylmuramoyl-L-alanyl-D-glutamyl-meso-2,6-diaminopimeloyl-D-alanyl-D-alanine -> Undecaprenyl-diphospho-N-acetylmuramoyl-L-alanyl-D-glutamyl-meso-2,6-diaminopimeloyl-D-alanyl-D-alanine + UMP  (cytosol)
   Genes: WP_000964131.1 or WIU_RS22350
   MetaNetX MNXR4101

30. UDP-N-acetylglucosamine-N-acetylmuramyl-(pentapeptide)pyrophosphoryl-undecaprenol N-acetylglucosamine transferase, EC 2.4.1.227
   UDP-N-acetyl-alpha-D-glucosamine(2-) + Undecaprenyl-diphospho-N-acetylmuramoyl-L-alanyl-D-glutamyl-meso-2,6-diaminopimeloyl-D-alanyl-D-alanine -> H+ + Undecaprenyl-diphospho-N-acetylmuramoyl-(N-acetylglucosamine)-L-ala-D-glu-meso-2,6-diaminopimeloyl-D-ala-D-ala + UDP  (cytosol)
   Genes: WIU_RS22335 or WP_000016564.1
   MetaNetX MNXR55985

31. glutamine synthetase (uaagmda), EC 6.3.1.2
   ATP + Ammonium + Undecaprenyl-diphospho-N-acetylmuramoyl-(N-acetylglucosamine)-L-ala-D-glu-meso-2,6-diaminopimeloyl-D-ala-D-ala -> ADP + H+ + phosphate + Undecaprenyl-diphospho-N-acetylmuramoyl-(N-acetylglucosamine)-L-alanyl-D-glutaminyl-meso-2,6-diaminopimeloyl-D-alanyl-D-alanine  (cytosol)
   Genes: WIU_RS03595
   MetaNetX MNXR83021

32. Peptidoglycan subunit synthesis
   Peptidoglycan polymer (n-1 subunits) + H+ + Undecaprenyl-diphospho-N-acetylmuramoyl-(N-acetylglucosamine)-L-ala-D-glu-meso-2,6-diaminopimeloyl-D-ala-D-ala -> Peptidoglycan polymer (n subunits) + CO2 + Undecaprenyl diphosphate  (cytosol)
   Genes: WIU_RS22025 or WIU_RS06140
   MetaNetX MNXR67415

33. undecaprenyl-diphosphatase, EC 3.6.1.27
   H2O + Undecaprenyl diphosphate -> H+ + phosphate + Undecaprenyl phosphate  (cytosol)
   Genes: WP_000892317.1 or WIU_RS07730 or WP_001305111.1
   MetaNetX MNXR55989

34. UDP-N-acetylglucosamine:undecaprenylphosphate N-acetylglucosamine -1-phosphate transferase, EC 2.7.8.33
   UDP-N-acetyl-alpha-D-glucosamine(2-) + Undecaprenyl phosphate -> UMP + Undecaprenyl diphospho N-acetyl-glucosamine  (cytosol)
   Genes: WIU_RS04105
   MetaNetX MNXR81467

35. phospho-N-acetylmuramoyl-pentapeptide-transferase (gamma-glutamate), EC 2.7.8.13
   UDP-N-acetylmuramoyl-L-alanyl-gamma-D-glutamyl-L-lysyl-D-alanyl-D-alanine + Undecaprenyl phosphate -> Undecaprenyl-diphospho-N-acetylmuramoyl-L-alanyl-gamma-D-glutamyl-L-lysyl-D-alanyl-D-alanine + UMP  (cytosol)
   Genes: WP_000964131.1 or WIU_RS22350
   MetaNetX MNXR55822

36. UDP-N-acetylglucosamine-N-acetylmuramyl-(pentapeptide)pyrophosphoryl-undecaprenol N-acetylglucosamine transferase, EC 2.4.1.227
   Undecaprenyl-diphospho-N-acetylmuramoyl-L-alanyl-gamma-D-glutamyl-L-lysyl-D-alanyl-D-alanine + UDP-N-acetyl-alpha-D-glucosamine(2-) -> H+ + Undecaprenyl-diphospho-N-acetylmuramoyl-(N-acetylglucosamine)-L-alanyl-gamma-D-glutamyl-L-lysyl-D-alanyl-D-alanine + UDP  (cytosol)
   Genes: WIU_RS22335 or WP_000016564.1
   MetaNetX MNXR55984

37. glutamine synthetase (uaaGgla), EC 6.3.1.2
   ATP + Ammonium + Undecaprenyl-diphospho-N-acetylmuramoyl-(N-acetylglucosamine)-L-alanyl-gamma-D-glutamyl-L-lysyl-D-alanyl-D-alanine -> ADP + H+ + phosphate + Undecaprenyl-diphospho-N-acetylmuramoyl-(N-acetylglucosamine)-L-alanyl-D-isoglutaminyl-L-lysyl-D-alanyl-D-alanine  (cytosol)
   Genes: WIU_RS03595
   MetaNetX MNXR83020

38. Undecaprenyl diphosphate synthase, EC 2.5.1.31
   Farnesyl diphosphate + 8 Isopentenyl diphosphate -> 8 Diphosphate + Undecaprenyl diphosphate  (cytosol)
   Genes: WIU_RS21910
   MetaNetX MNXR55990

39. URFGTT, EC 2.1.1.-
   2-Octaprenyl-6-methoxy-1,4-benzoquinone + S-Adenosyl-L-methionine -> 2-Octaprenyl-3-methyl-6-methoxy-1,4-benzoquinone + S-Adenosyl-L-homocysteine + H+  (cytosol)
   Genes: 1169385.3.4063_13.peg
   MetaNetX MNXR56039

Genes: WIU_RS04105, WIU_RS08665, WP_001298273.1, WIU_RS22350, WP_000964131.1, WIU_RS10790, WP_000769961.1, WP_000372316.1, WIU_RS10795, WP_000423742.1, WIU_RS17375, WIU_RS06250, 1169385.3.3931_5_4.peg, WIU_RS03595, WP_001272796.1, WIU_RS02725, WIU_RS07720, WIU_RS17575, WIU_RS22025, WIU_RS06140, 1169385.3.3339_3.peg, WIU_RS04075, WIU_RS04070, WIU_RS22360, WIU_RS22335, WP_000016564.1, WIU_RS22345, WIU_RS22330, WP_000919226.1, WP_000030930.1, WP_001016665.1, WIU_RS03080, WP_000892317.1, WIU_RS07730, WP_001305111.1, WIU_RS21910, 1169385.3.4063_13.peg